A KEGG organism pathway
Organism: Mesomycoplasma neurolyticum (Prokaryotes > Bacteria > Mycoplasmatota > Mesomycoplasma)
Projected from a reference pathway through KEGG orthologs, so not all of it need apply to this organism.

Reactions
2-Oxoglutarate => Succinyl-CoA. 2-Oxoglutarate + CoA + NAD+ <=> Succinyl-CoA + CO2 + NADH + H+ (R08549, EC 1.2.1.105). Catalysed by dihydrolipoyl dehydrogenase: pdhC_2 (NCTC10166_00006), trxB_2 (NCTC10166_00354).
2-Oxoadipate => Glutaryl-CoA. 2-Oxoadipate + CoA + NAD+ <=> Glutaryl-CoA + CO2 + NADH + H+ (R01933, EC 1.2.1.-). Catalysed by dihydrolipoyl dehydrogenase: pdhC_2, trxB_2.
Pyruvate => Acetyl-CoA. Pyruvate + CoA + NAD+ <=> Acetyl-CoA + CO2 + NADH + H+ (R00209, EC 1.2.1.104). Catalysed by pyruvate dehydrogenase E1 component subunit alpha: pdhA (NCTC10166_00003); pyruvate dehydrogenase E1 component subunit beta: pdhB (NCTC10166_00004); dihydrolipoyl dehydrogenase: pdhC_2, trxB_2; pyruvate dehydrogenase E2 component (dihydrolipoyllysine-residue acetyltransferase): pdhC_1 (NCTC10166_00005).
3-Methyl-2-oxobutanoic acid => 2-Methylpropanoyl-CoA. 3-Methyl-2-oxobutanoic acid + CoA + NAD+ <=> 2-Methylpropanoyl-CoA + CO2 + NADH + H+ (R01210, EC 1.2.1.25). Catalysed by dihydrolipoyl dehydrogenase: pdhC_2, trxB_2.
(S)-3-Methyl-2-oxopentanoic acid => (S)-2-Methylbutanoyl-CoA. (S)-3-Methyl-2-oxopentanoic acid + CoA + NAD+ <=> (S)-2-Methylbutanoyl-CoA + CO2 + NADH + H+ (R03171, EC 1.2.1.25). Catalysed by dihydrolipoyl dehydrogenase: pdhC_2, trxB_2.
4-Methyl-2-oxopentanoate => 3-Methylbutanoyl-CoA. 4-Methyl-2-oxopentanoate + CoA + NAD+ <=> 3-Methylbutanoyl-CoA + CO2 + NADH + H+ (R01651, EC 1.2.1.25). Catalysed by dihydrolipoyl dehydrogenase: pdhC_2, trxB_2.

Name of this pathway: 2-Oxocarboxylic acid metabolism - Mesomycoplasma neurolyticum
KEGG pathway mnu01210
Class: Pathway map

Modules complete in this genome
Pyruvate oxidation, pyruvate => acetyl-CoA (M00307)
